One subsystem of filtered-Reactions.tbl (DriesClose/Validation-PaRMMoSaHN), a genome-scale metabolic model of an organism or community that the file does not name: 3 reactions and 27 genes.

- H2O + ATP -> Phosphate + H+ + ADP in the cytosol. ATP phosphohydrolase (protein-secreting) (EC 7.1.2.2, 3.6.3.14), encoded by (KDHFCO_10065 and KDHFCO_10075) or KDHFCO_01420 or KDHFCO_01425 or KDHFCO_01725 or KDHFCO_01730 or KDHFCO_06260 or KDHFCO_06265 or KDHFCO_06510 or KDHFCO_08035 or KDHFCO_08250 or KDHFCO_08415 or KDHFCO_09605 or KDHFCO_09630 or KDHFCO_09810 or KDHFCO_09815 or KDHFCO_10050 or KDHFCO_10265. KEGG R00086; MetaNetX MNXR96131.
- H2O [cytosol] + ATP [cytosol] + Mn2+ [extracellular space] -> Phosphate [cytosol] + H+ [cytosol] + ADP [cytosol] + Mn2+ [cytosol]. ABC-type manganese permease complex (EC 3.6.3.35, 3.A.1.15.-, 7.2.2.c), encoded by KDHFCO_01715 or KDHFCO_05700 or KDHFCO_05940 or KDHFCO_05945 or KDHFCO_05950 or KDHFCO_07755 or KDHFCO_12885.
- H2O [cytosol] + ATP [cytosol] + Molybdate [extracellular space] -> Phosphate [cytosol] + H+ [cytosol] + ADP [cytosol] + Molybdate [cytosol]. ATP phosphohydrolase (molybdate-importing) (EC 3.6.3.29, 3.A.1.8.-), encoded by KDHFCO_01835 or KDHFCO_06960. MetaNetX MNXR101689.

Subsystem: molybdenum cofactor biosynthesis